Cardiolipin Biosynthesis CL(i-13:0/i-19:0/i-17:0/a-15:0) (SMP0059379, PW060318)

Organism: Homo sapiens
Category: Disease

Description
Cardiolipin (CL) is an important component of the inner mitochondrial membrane where it constitutes about 20% of the total lipid composition. It is essential for the optimal function of numerous enzymes that are involved in mitochondrial energy metabolism. (Wikipedia) Cardiolipin biosynthesis occurs mainly in the mitochondria, but there also exists an alternative synthesis route for CDP-diacylglycerol that takes place in the endoplasmic reticulum. This second route may supplement this pathway. All membrane-localized enzymes are coloured dark green in the image. First, dihydroxyacetone phosphate (or glycerone phosphate) from glycolysis is used by the cytosolic enzyme glycerol-3-phosphate dehydrogenase [NAD(+)] to synthesize sn-glycerol 3-phosphate. Second, the mitochondrial outer membrane enzyme glycerol-3-phosphate acyltransferase esterifies an acyl-group to the sn-1 position of sn-glycerol 3-phosphate to form 1-acyl-sn-glycerol 3-phosphate (lysophosphatidic acid or LPA). Third, the enzyme 1-acyl-sn-glycerol-3-phosphate acyltransferase converts LPA into phosphatidic acid (PA or 1,2-diacyl-sn-glycerol 3-phosphate) by esterifying an acyl-group to the sn-2 position of the glycerol backbone. PA is then transferred to the inner mitochondrial membrane to continue cardiolipin synthesis. Fourth, magnesium-dependent phosphatidate cytidylyltransferase catalyzes the conversion of PA into CDP-diacylglycerol. Fifth, CDP-diacylglycerol--glycerol-3-phosphate 3-phosphatidyltransferase synthesizes phosphatidylglycerophosphate (PGP). Sixth, phosphatidylglycerophosphatase and protein-tyrosine phosphatase dephosphorylates PGP to form phosphatidylglycerol (PG). Last, cardiolipin synthase catalyzes the synthesis of cardiolipin by transferring a phosphatidyl group from a second CDP-diacylglycerol to PG. It requires a divalent metal cation cofactor. Newly synthesized cardiolipins undergo remodeling, a process carried out by the enzyme tafazzin. A mutated tafazzin gene disrupts this post-synthetic remodeling and causes Barth syndrome (BTHS), an X-linked human disease (PMID: 16973164). BTHS patients seem to lack acyl specificity and consequently, many potential cardiolipin species can exist (PMID: 16226238).

Proteins
Phosphatidate cytidylyltransferase 2 (CDS2, O95674); Cardiolipin synthase (CRLS1, Q9UJA2); CDP-diacylglycerol--glycerol-3-phosphate 3-phosphatidyltransferase, mitochondrial (PGS1, Q32NB8); Glycerol-3-phosphate acyltransferase 1, mitochondrial (GPAM, Q9HCL2); Glycerol-3-phosphate dehydrogenase [NAD(+)], cytoplasmic (GPD1, P21695); Phosphatidylglycerophosphatase and protein-tyrosine phosphatase 1 (PTPMT1, Q8WUK0); 1-acyl-sn-glycerol-3-phosphate acyltransferase epsilon (AGPAT5, Q9NUQ2)

Metabolites
CDP-DG(i-13:0/i-19:0); CDP-DG(i-17:0/a-15:0); CL(i-13:0/i-19:0/i-17:0/a-15:0); Coenzyme A; Cytidine monophosphate; Cytidine triphosphate; Dihydroxyacetone phosphate; Glycerol 3-phosphate; Hydrogen Ion; Isononadecanoyl-CoA; Isotridecanoyl-CoA; LPA(i-13:0/0:0); NAD; NADH; PA(i-13:0/i-19:0); PG(i-13:0/i-19:0); PGP(i-13:0/i-19:0); Phosphate; Pyrophosphate; Water

Steps
1. NADH + Dihydroxyacetone phosphate + Hydrogen Ion => NAD + Glycerol 3-phosphate; catalyst: Glycerol-3-phosphate dehydrogenase [NAD(+)], cytoplasmic (GPD1)
2. Isotridecanoyl-CoA + Glycerol 3-phosphate => Coenzyme A + LPA(i-13:0/0:0); catalyst: Glycerol-3-phosphate acyltransferase 1, mitochondrial (GPAM)
3. LPA(i-13:0/0:0) + Isononadecanoyl-CoA => Coenzyme A + PA(i-13:0/i-19:0); catalyst: 1-acyl-sn-glycerol-3-phosphate acyltransferase epsilon (AGPAT5)
4. Cytidine triphosphate + PA(i-13:0/i-19:0) => CDP-DG(i-13:0/i-19:0) + Pyrophosphate; catalyst: Phosphatidate cytidylyltransferase 2 (CDS2); EC 2.7.7.41
5. CDP-DG(i-13:0/i-19:0) + Glycerol 3-phosphate => PGP(i-13:0/i-19:0) + Cytidine monophosphate; catalyst: CDP-diacylglycerol--glycerol-3-phosphate 3-phosphatidyltransferase, mitochondrial (PGS1); EC 2.7.8.5
6. PGP(i-13:0/i-19:0) + Water => PG(i-13:0/i-19:0) + Phosphate; catalyst: Phosphatidylglycerophosphatase and protein-tyrosine phosphatase 1 (PTPMT1)
7. CDP-DG(i-17:0/a-15:0) + PG(i-13:0/i-19:0) => Cytidine monophosphate + CL(i-13:0/i-19:0/i-17:0/a-15:0); catalyst: Cardiolipin synthase (CRLS1)

Linked pathways
Glycolysis via Dihydroxyacetone phosphate

References
PMID 16678169, PMID 21173190, PMID 22409430, PMID 18238778, PMID 16460752, PMID 24549054, PMID 7772607, PMID 14702039, PMID 17974005